# Cardiolipin Biosynthesis CL(18:1(9Z)/20:2(11Z,14Z)/22:6(4Z,7Z,10Z,13Z,16Z,19Z)/20:5(5Z,8Z,11Z,14Z,17Z)) (SMP0215335)

Organism: Homo sapiens
Category: Metabolic

## Reactions among these elements
1. Dihydroxyacetone phosphate + NADH => Glycerol 3-phosphate + NAD; enzyme: Glycerol-3-phosphate dehydrogenase [NAD(+)], cytoplasmic (GPD1)
2. Oleoyl-CoA + Glycerol 3-phosphate => Coenzyme A + LysoPA(18:1(9Z)/0:0); enzyme: Glycerol-3-phosphate acyltransferase (GPAM), glycerol-3-phosphate acyltransferase
3. LysoPA(18:1(9Z)/0:0) + Eicosadienoyl-CoA => Coenzyme A + PA(18:1(9Z)/20:2(11Z,14Z)); enzyme: 1-Acyl-sn-glycerol-3-phosphate acyltransferase epsilon

## Proteins
Glycerol-3-phosphate dehydrogenase [NAD(+)], cytoplasmic (GPD1, P21695); 1-Acyl-sn-glycerol-3-phosphate acyltransferase epsilon (AGPAT5, Q9NUQ2); Phosphatidate cytidylyltransferase 2 (CDS2, O95674); CDP-diacylglycerol--glycerol-3-phosphate 3-phosphatidyltransferase, mitochondrial (PGS1, Q32NB8); Phosphatidylglycerophosphatase and protein-tyrosine phosphatase 1 (PTPMT1, Q8WUK0); Cardiolipin synthase (CRLS1, Q9UJA2); Glycerol-3-phosphate acyltransferase

## Genes in the diagram
GPAM

## Metabolites
Coenzyme A; Cytidine monophosphate; Cytidine triphosphate; Dihydroxyacetone phosphate; Eicosadienoyl-CoA; Glycerol 3-phosphate; Hydrogen Ion; LysoPA(18:1(9Z)/0:0); NAD; NADH; Oleoyl-CoA; PA(18:1(9Z)/20:2(11Z,14Z)); PG(16:0/16:0); Phosphate; Pyrophosphate; Water

## Summary
Cardiolipin (CL) is an important component of the inner mitochondrial membrane where it constitutes about 20% of the total lipid composition. It is essential for the optimal function of numerous enzymes that are involved in mitochondrial energy metabolism (Wikipedia). Cardiolipin biosynthesis occurs mainly in the mitochondria, but there also exists an alternative synthesis route for CDP-diacylglycerol that takes place in the endoplasmic reticulum. This second route may supplement this pathway. All membrane-localized enzymes are coloured dark green in the image. First, dihydroxyacetone phosphate (or glycerone phosphate) from glycolysis is used by the cytosolic enzyme glycerol-3-phosphate dehydrogenase [NAD(+)] to synthesize sn-glycerol 3-phosphate. Second, the mitochondrial outer membrane enzyme glycerol-3-phosphate acyltransferase esterifies an acyl-group to the sn-1 position of sn-glycerol 3-phosphate to form 1-acyl-sn-glycerol 3-phosphate (lysophosphatidic acid or LPA). Third, the enzyme 1-acyl-sn-glycerol-3-phosphate acyltransferase converts LPA into phosphatidic acid (PA or 1,2-diacyl-sn-glycerol 3-phosphate) by esterifying an acyl-group to the sn-2 position of the glycerol backbone. PA is then transferred to the inner mitochondrial membrane to continue cardiolipin synthesis. Fourth, magnesium-dependent phosphatidate cytidylyltransferase catalyzes the conversion of PA into CDP-diacylglycerol. Fifth, CDP-diacylglycerol--glycerol-3-phosphate 3-phosphatidyltransferase synthesizes phosphatidylglycerophosphate (PGP). Sixth, phosphatidylglycerophosphatase and protein-tyrosine phosphatase dephosphorylates PGP to form phosphatidylglycerol (PG). Last, cardiolipin synthase catalyzes the synthesis of cardiolipin by transferring a phosphatidyl group from a second CDP-diacylglycerol to PG. It requires a divalent metal cation cofactor.

## References
PMID 16678169, PMID 21173190, PMID 22409430, PMID 18238778, PMID 24549054, PMID 7772607, PMID 14702039, PMID 17974005